Organism: Bos taurus
Category: Metabolic

Description:
A triglyceride (TG, triacylglycerol, TAG, or triacylglyceride) is an ester derived from glycerol and three fatty acids. Triglycerides are the main constituents of body fat in humans and other animals, as well as vegetable fat. They are also present in the blood to enable the bidirectional transference of adipose fat and blood glucose from the liver, and are a major component of human skin oils (Wikipedia). De novo biosynthesis of triglycerides is also known as the phosphatidic acid pathway, and it is mainly associated with the liver and adipose tissue. All membrane-localized enzymes are coloured dark green in the image. First, dihydroxyacetone phosphate (or glycerone phosphate) from glycolysis is used by the cytosolic enzyme glycerol-3-phosphate dehydrogenase [NAD(+)] to synthesize sn-glycerol 3-phosphate. Second, the mitochondrial outer membrane enzyme glycerol-3-phosphate acyltransferase esterifies an acyl-group to the sn-1 position of sn-glycerol 3-phosphate to form 1-acyl-sn-glycerol 3-phosphate (lysophosphatidic acid or LPA). The next three steps are localized to the endoplasmic reticulum membrane. The enzyme 1-acyl-sn-glycerol-3-phosphate acyltransferase converts LPA into phosphatidic acid (1,2-diacyl-sn-glycerol 3-phosphate) by esterifying an acyl-group to the sn-2 position of the glycerol backbone. Next, magnesium-dependent phosphatidate phosphatase catalyzes the conversion of phosphatidic acid into diacylglycerol. Last, the enzyme diacylglycerol O-acyltransferase synthesizes triacylglycerol from diacylglycerol and a fatty acyl-CoA.

Reactions and transport:
1. NADH + Dihydroxyacetone phosphate + Hydrogen Ion => NAD + Glycerol 3-phosphate; catalyst: Glycerol-3-phosphate dehydrogenase [NAD(+)], cytoplasmic (GPD1)
2. Glycerol 3-phosphate + Stearidonoyl-CoA => Coenzyme A + LPA(18:4(6Z,9Z,12Z,15Z)/0:0); catalyst: Dihydroxyacetone phosphate acyltransferase (GNPAT)
3. Transport: LPA(18:4(6Z,9Z,12Z,15Z)/0:0) [Mitochondrial Outer Membrane] => LPA(18:4(6Z,9Z,12Z,15Z)/0:0) [Endoplasmic Reticulum Membrane]
4. Eicosapentaenoyl-CoA + LPA(18:4(6Z,9Z,12Z,15Z)/0:0) => Coenzyme A + PA(18:4(6Z,9Z,12Z,15Z)/20:5(5Z,8Z,11Z,14Z,17Z)); catalyst: 1-acyl-sn-glycerol-3-phosphate acyltransferase alpha (AGPAT1)
5. PA(18:4(6Z,9Z,12Z,15Z)/20:5(5Z,8Z,11Z,14Z,17Z)) + Water => DG(18:4(6Z,9Z,12Z,15Z)/20:5(5Z,8Z,11Z,14Z,17Z)/0:0) + Phosphate; catalyst: Lipin 1 (LPIN1)
6. Osbondoyl-CoA + DG(18:4(6Z,9Z,12Z,15Z)/20:5(5Z,8Z,11Z,14Z,17Z)/0:0) => TG(18:4(6Z,9Z,12Z,15Z)/20:5(5Z,8Z,11Z,14Z,17Z)/22:5(4Z,7Z,10Z,13Z,16Z)) + Coenzyme A; catalyst: Diacylglycerol O-acyltransferase 1 (DGAT1)

Linked pathways:
Glycolysis via Dihydroxyacetone phosphate

Proteins:
Glycerol-3-phosphate dehydrogenase [NAD(+)], cytoplasmic (GPD1, Q5EA88); Dihydroxyacetone phosphate acyltransferase (GNPAT, A4IF87); Lipin 1 (LPIN1, E1BPE8); Diacylglycerol O-acyltransferase 1 (DGAT1, Q8MK44); 1-acyl-sn-glycerol-3-phosphate acyltransferase alpha (AGPAT1, Q95JH2)

Metabolites:
Coenzyme A; DG(18:4(6Z,9Z,12Z,15Z)/20:5(5Z,8Z,11Z,14Z,17Z)/0:0); Dihydroxyacetone phosphate; Eicosapentaenoyl-CoA; Glycerol 3-phosphate; Hydrogen Ion; LPA(18:4(6Z,9Z,12Z,15Z)/0:0); NAD; NADH; Osbondoyl-CoA; PA(18:4(6Z,9Z,12Z,15Z)/20:5(5Z,8Z,11Z,14Z,17Z)); Phosphate; Stearidonoyl-CoA; TG(18:4(6Z,9Z,12Z,15Z)/20:5(5Z,8Z,11Z,14Z,17Z)/22:5(4Z,7Z,10Z,13Z,16Z)); Water

References:
PMID 8944226

Pathway: De Novo Triacylglycerol Biosynthesis TG(18:4(6Z,9Z,12Z,15Z)/20:5(5Z,8Z,11Z,14Z,17Z)/22:5(4Z,7Z,10Z,13Z,16Z)) (SMP0076132, PW077148)